A KEGG organism pathway
Organism: Klebsiella sp. MPUS7 (Prokaryotes > Bacteria > Enterobacteria > Klebsiella)
Derived from the reference map by orthology, which does not show that the pathway is active here.
Only part of this genome's gene assignments is listed here.

Reactions
- Palmitoyl-CoA => Hexadecanoic acid. Palmitoyl-CoA + H2O <=> CoA + Hexadecanoic acid (R01274, EC 3.1.2.20, 3.1.2.-). Catalysed by acyl-CoA thioesterase II: tesB (GUC22_20670); acyl-CoA thioesterase: yciA (GUC22_15265).

Name of this pathway: Biosynthesis of unsaturated fatty acids - Klebsiella sp. MPUS7
KEGG pathway klp01040
Class: Metabolism > Lipid metabolism
